Pathway: Glycosphingolipid biosynthesis - globo and isoglobo series - Canis lupus dingo (dingo)
KEGG pathway clud00603
Organism: Canis lupus dingo (dingo) (Eukaryotes > Animals > Mammals > Carnivora)
The steps and any description are KEGG's general ones. This genome's genes are matched to them by orthology.
Class: Metabolism > Glycan biosynthesis and metabolism

Glycosphingolipid biosynthesis, globo-series, LacCer => Gb4Cer (module M00068, complete in this genome)
1. Lactosylceramide => Globotriaosylceramide. UDP-D-galactose + Lactosylceramide <=> UDP + Globotriaosylceramide (R05960, EC 2.4.1.228). Catalysed by lactosylceramide 4-alpha-galactosyltransferase: A4GALT (112666537).
2. Globotriaosylceramide => Globoside. UDP-N-acetyl-D-galactosamine + Globotriaosylceramide <=> UDP + Globoside (R05962, EC 2.4.1.79). Catalysed by galactosylgalactosylglucosylceramide beta-D-acetylgalactosaminyltransferase: B3GALNT1 (112645890).

Further reactions
* Lactosylceramide => iGb3-Cer. UDP-D-galactose + Lactosylceramide <=> UDP + iGb3-Cer (R11320, EC 2.4.1.87). Catalysed by alpha-1,3-galactosyltransferase 2: A3GALT2 (112660251).
* iGb3-Cer => iGb4-Cer. UDP-N-acetyl-D-galactosamine + iGb3-Cer <=> UDP + iGb4-Cer (R11321, EC 2.4.1.79). Catalysed by galactosylgalactosylglucosylceramide beta-D-acetylgalactosaminyltransferase: B3GALNT1.
* iGb4-Cer => (Gal)2 (GalNAc)2 (Glc)1 (Cer)1. UDP-N-acetyl-D-galactosamine + iGb4-Cer <=> UDP + G02977 (R11322, EC 2.4.1.88). Catalysed by globoside alpha-N-acetylgalactosaminyltransferase: GBGT1 (112677377).
* Globotriaosylceramide => Lactosylceramide. H2O + Globotriaosylceramide <=> D-Galactose + Lactosylceramide (R05961, EC 3.2.1.22). Catalysed by alpha-galactosidase: GLA (112649415).
* Globoside => Globotriaosylceramide. H2O + Globoside <=> N-Acetyl-D-galactosamine + Globotriaosylceramide (R05963, EC 3.2.1.52). Catalysed by hexosaminidase: HEXB (112660490), HEXA (112675639).
* Globoside => Galactosylgloboside. UDP-D-galactose + Globoside <=> UDP + Galactosylgloboside (R05964, EC 2.4.1.-). Catalysed by beta-1,3-galactosyltransferase 5: B3GALT5 (112661774).
* (Gal)4 (GalNAc)1 (Glc)1 (GlcNAc)1 (Cer)1 => (Gal)4 (GalNAc)1 (Glc)1 (GlcNAc)1 (LFuc)1 (Cer)1. GDP-L-fucose + G00103 <=> GDP + G00104 (R05904, EC 2.4.1.152). Catalysed by 4-galactosyl-N-acetylglucosaminide 3-alpha-L-fucosyltransferase: FUT9 (112658431).
* Galactosylgloboside => Monosialylgalactosylgloboside. CMP-N-acetylneuraminate + Galactosylgloboside <=> CMP + Monosialylgalactosylgloboside (R05967, EC 2.4.3.2). Catalysed by beta-galactoside alpha-2,3-sialyltransferase (sialyltransferase 4A): ST3GAL1 (112662040); beta-galactoside alpha-2,3-sialyltransferase (sialyltransferase 4B): ST3GAL2 (112646625).
* Monosialylgalactosylgloboside => V3(NeuAc)2-Gb5Cer. Monosialylgalactosylgloboside + CMP-N-acetylneuraminate <=> V3(NeuAc)2-Gb5Cer + CMP (R13175, EC 2.4.3.8). Catalysed by alpha-N-acetylneuraminate alpha-2,8-sialyltransferase (sialyltransferase 8A): ST8SIA1 (112665513).
* Galactosylgloboside => Globo-H. GDP-L-fucose + Galactosylgloboside <=> GDP + Globo-H (R05968, EC 2.4.1.69). Catalysed by galactoside 2-L-fucosyltransferase 1/2: FUT1 (112645188), FUT2 (112645194), 112645195.
* Globo-H => Globo-A. Globo-H + UDP-N-acetyl-D-galactosamine <=> Globo-A + UDP (R13171, EC 2.4.1.40). Catalysed by histo-blood group ABO system transferase: 112645543, 112645544, ABO (112677406).
* Globo-H => Globo-B. Globo-H + UDP-D-galactose <=> Globo-B + UDP (R13172, EC 2.4.1.37). Catalysed by histo-blood group ABO system transferase: 112645543, 112645544, ABO.
* Globoside => Forssman antigen. UDP-N-acetyl-D-galactosamine + Globoside <=> UDP + Forssman antigen (R05965, EC 2.4.1.88). Catalysed by globoside alpha-N-acetylgalactosaminyltransferase: GBGT1.
* Forssman antigen => Globoside. H2O + Forssman antigen <=> N-Acetyl-D-galactosamine + Globoside (R05966, EC 3.2.1.49). Catalysed by alpha-N-acetylgalactosaminidase: NAGA (112666708).
* Globoside => IV4-alpha-Gal-Gb4Cer. UDP-D-galactose + Globoside <=> UDP + IV4-alpha-Gal-Gb4Cer (R11376, EC 2.4.1.228). Catalysed by lactosylceramide 4-alpha-galactosyltransferase: A4GALT.
* IV4-alpha-Gal-Gb4Cer => NORint. UDP-N-acetyl-D-galactosamine + IV4-alpha-Gal-Gb4Cer <=> UDP + NORint (R11379, EC 2.4.1.79). Catalysed by galactosylgalactosylglucosylceramide beta-D-acetylgalactosaminyltransferase: B3GALNT1.
* NORint => NOR2 antigen. UDP-D-galactose + NORint <=> UDP + NOR2 antigen (R11377, EC 2.4.1.228). Catalysed by lactosylceramide 4-alpha-galactosyltransferase: A4GALT.

Modules complete in this genome
* Glycosphingolipid biosynthesis, globo-series, LacCer => Gb4Cer (M00068)
